Reactions with no subsystem in Clostridium sp.
Subsystem of Clostridium sp. 7_2_43FAA (cgj-tang/MAMBO_MCMC_run), a genome-scale metabolic model of Clostridium sp.. It holds 15 reactions and 17 genes.

1. apolipoprotein N acyl transferase (APAT), EC 2.3.1.-
   Acetyl-CoA + H2O + 2,3,4,5-Tetrahydrodipicolinate <=> N Acetyl L 2 amino 6 oxopimelate + CoA  (cytosol)
   Genes: 457396.3.peg.1007 [g136]

2. NG,NG-Dimethyl-L-arginine dimethylamidohydrolase (DMLARGAH), EC 3.5.3.18
   NG,NG-Dimethyl-L-arginine + H2O <=> L-citrulline + Dimethylamine  (cytosol)
   Genes: 0000000.0.peg.2591 [g268]

3. exchange reaction for Pyridoxamine (EX_cpd00419_e0)
   Pyridoxamine <=>  (extracellular)
   Genes: 457396.3.peg.890 [g303]

4. exchange reaction for Pyridoxal (EX_cpd00215_e0)
   Pyridoxal <=>  (extracellular)
   Genes: 457396.3.peg.890 [g303]

5. exchange reaction for Pyridoxine (EX_cpd00263_e0)
   Pyridoxine <=>  (extracellular)
   Genes: 457396.3.peg.890 [g303]

6. 2-oxoglutarate synthase (rev) (OOR2r), EC 1.2.7.3
   CO2 + Reduced ferredoxin + Succinyl-CoA <=> 2-Oxoglutarate + CoA + Oxidized ferredoxin + H+  (cytosol)
   Genes: (457396.3.peg.2607 [g540] and 457396.3.peg.2608 [g541] and 457396.3.peg.2609 [g542] and 457396.3.peg.2610 [g543]) or (457396.3.peg.708 [g544] and 457396.3.peg.709 [g545])

7. RE3351C
   5-Hydroxyisourate + H2O <=> (R)-Allantoin + CO2  (cytosol)

8. Stearoyl-glycerol-3-phosphate O-acyltransferase (SGAT)
   Glycerol 3-phosphate + Stearoyl-CoA (n-C18:0CoA) => 1-octadecanoyl-sn-glycerol 3-phosphate + CoA  (cytosol)
   Genes: 0000000.0.peg.1708 [g329]

9. ATP:(R)-glycerate 3-phosphotransferase Glycine, serine and threonine metabolism EC:2.7.1.31 (r0339)
   ATP + D-glycerate => 3-Phospho-D-glycerate + ADP + H+  (cytosol)
   Genes: 0000000.0.peg.2211 [g821] or 0000000.0.peg.2415 [g822] or 0000000.0.peg.638 [g823]

10. Isocitrate:NADP+ oxidoreductase (decarboxylating) Citrate cycle (TCA cycle) EC:1.1.1.42 (r0422)
   Isocitrate + NADP+ <=> oxalatosuccinate(3-) + H+ + NADPH  (cytosol)
   Genes: 0000000.0.peg.780 [g818]

11. Oxalosuccinate:NADP+ oxidoreductase (decarboxylating) Citrate cycle (TCA cycle) EC:1.1.1.42 (r0082)
   oxalatosuccinate(3-) + H+ => 2-Oxoglutarate + CO2  (cytosol)
   Genes: 0000000.0.peg.780 [g818]

12. Formamidopyrimidine nucleoside triphosphate 7,8-8,9-dihydrolase Folate biosynthesis EC:3.5.4.16 (r0775)
   Formamidopyrimidine nucleoside triphosphate + H2O => 2,5-Diaminopyrimidine nucleoside triphosphate + Formate + H+  (cytosol)
   Genes: 0000000.0.peg.757 [g402]

13. biomass0 (biomass473)
   0.0078094 acyl carrier protein + 0.092476 Peptidoglycan polymer (n subunits) + 0.50006 L-alanine + 0.0078094 S-Adenosyl-L-methionine + 0.28827 L-argininium(1+) + 0.23468 L-asparagine + 0.23468 L-aspartate(1-) + 40.1701 ATP + 0.0078094 calcium(2+) + 0.0078094 Chloride + 0.0078094 CoA + 0.0078094 Co2+ + 0.12988 CTP + 0.0078094 Cu2+ + 0.08898 L-cysteine + 0.011747 dATP + 0.011747 dCTP + 0.011747 dGTP + DNA replication + 0.011747 dTTP + 0.0078094 FAD + 0.0078094 Fe2+ + 0.0078094 Fe3+ + 0.25601 L-glutamine + 0.25601 L-glutamate(1-) + 0.5958 Glycine + 0.2091 GTP + 34.7965 H2O + 0.092623 L-histidine + 0.28255 L-isoleucine + 0.0078094 potassium + 0.43866 L-leucine + 0.33355 L-lysinium(1+) + 0.14934 L-methionine + 0.0078094 magnesium + 0.0078094 Mn2+ + 0.0078094 NAD+ + 0.0078094 NADP+ + 0.18056 L-phenylalanine + 0.21543 L-proline + Protein biosynthesis + 0.0078094 Pyridoxal 5'-phosphate + 0.0078094 Riboflavin + RNA transcription + 0.2097 L-serine + 0.0078094 sulfate + 0.24665 L-threonine + 0.055157 L-tryptophan + 0.13425 L-tyrosine + 0.092476 Undecaprenyl diphosphate + 0.14027 UTP + 0.4116 L-valine + 0.0078094 Zinc => 0.092476 Peptidoglycan polymer (n-1 subunits) + 40 ADP + 0.0078094 apoprotein + Produced biomass + 40 H+ + 39.9922 phosphate + 0.6024 Diphosphate  (cytosol)

14. O-Acetyl-L-homoserine acetate-lyase (AHSERL3), EC 2.5.1.49
   O-Acetyl-L-homoserine + Reduced thioredoxin + thiosulfate(2-) <=> acetate + H+ + L-homocysteine + Sulfite + Oxidized thioredoxin  (cytosol)
   Genes: 457396.3.peg.2001 [g97]

15. Peptide-methionine thioredoxin-disulfide S-oxidoreductase (TRDOXOX)
   H2O + Peptide-L-methionine + Oxidized thioredoxin <=> Peptide-L-methionine (R)-S-oxide + Reduced thioredoxin  (cytosol)
   Genes: 0000000.0.peg.905 [g669]

Genes: 457396.3.peg.2001, 457396.3.peg.1007, 0000000.0.peg.2591, 457396.3.peg.890, 457396.3.peg.2607, 457396.3.peg.2608, 457396.3.peg.2609, 457396.3.peg.2610, 457396.3.peg.708, 457396.3.peg.709, 0000000.0.peg.1708, 0000000.0.peg.905, 0000000.0.peg.780, 0000000.0.peg.2211, 0000000.0.peg.2415, 0000000.0.peg.638, 0000000.0.peg.757